Fatty acid oxidation in Eubacterium sulci ATCC 35585
Subsystem of AGORA 1.03 Eubacterium sulci ATCC 35585, a genome-scale metabolic model of Eubacterium sulci ATCC 35585. It holds 8 reactions and 5 genes.

- Acetyl-CoA + Butanoyl-CoA <-> 3-Oxohexanoyl-CoA + CoA in the cytosol. acetyl-CoA C-acyltransferase (butanoyl-CoA) (r) (EC 2.3.1.16, 2.3.1.9), encoded by g.216330.CDS.1178 or g.216330.CDS.1178.
- Acetyl-CoA + Hexanoyl-CoA (n-C6:0CoA) <-> 3-Oxooctanoyl-CoA + CoA in the cytosol. acetyl-CoA C-acyltransferase (hexanoyl-CoA) (r) (EC 2.3.1.9), encoded by g.216330.CDS.1178.
- Acetyl-CoA + Octanoyl-CoA (n-C8:0CoA) <-> 3-Oxodecanoyl-CoA + CoA in the cytosol. acetyl-CoA C-acyltransferase (octanoyl-CoA) (r) (EC 2.3.1.16, 2.3.1.9), encoded by g.216330.CDS.1178.
- Acetyl-CoA + Decanoyl-CoA (n-C10:0CoA) <-> 3-Oxododecanoyl-CoA + CoA in the cytosol. acetyl-CoA C-acyltransferase (decanoyl-CoA) (r) (EC 2.3.1.9), encoded by g.216330.CDS.1178.
- Acetyl-CoA + Dodecanoyl-CoA (n-C12:0CoA) <-> 3-Oxotetradecanoyl-CoA + CoA in the cytosol. acetyl-CoA C-acyltransferase (dodecanoyl-CoA) (r) (EC 2.3.1.16, 2.3.1.9), encoded by g.216330.CDS.1178.
- Acetyl-CoA + Tetradecanoyl-CoA (n-C14:0CoA) <-> 3-oxopalmitoyl-CoA(4-) + CoA in the cytosol. acetyl-CoA C-acyltransferase (tetradecanoyl-CoA) (r) (EC 2.3.1.155, 2.3.1.16, 2.3.1.9), encoded by g.216330.CDS.1178.
- acyl carrier protein + Acetyl-CoA <-> Acetyl-ACP + CoA in the cytosol. Acetyl Coenzyme A Acp Transacylase (EC 2.3.1.-, 2.3.1.179, 2.3.1.180), encoded by g.216330.CDS.381 and (g.216330.CDS.32 or g.216330.CDS.1432).
- acyl carrier protein + Malonyl-CoA <-> CoA + Malonyl-[acyl-carrier protein] in the cytosol. Malonyl Coenzyme A-Acp Transacylase (EC 2.3.1.-, 2.3.1.0, 2.3.1.39), encoded by g.216330.CDS.228.

Genes: g.216330.CDS.1178, g.216330.CDS.381, g.216330.CDS.32, g.216330.CDS.1432, g.216330.CDS.228